One subsystem of Cytophaga hutchinsonii ATCC 33406 SEED model (ModelSEED/ProjectNotebooks), a genome-scale metabolic model of Cytophaga hutchinsonii ATCC 33406: 6 reactions and 2 genes.

1. Palmitate:CoA ligase (AMP-forming), EC 6.2.1.3
   ATP + CoA + H+ + Palmitate => PPi + AMP + Palmitoyl-CoA  (cytosol)
   Genes: peg.3423

2. myristoyl-CoA:acetylCoA C-myristoyltransferase, EC 2.3.1.16
   Acetyl-CoA + Myristoyl-CoA <=> CoA + 3-Oxopalmitoyl-CoA  (cytosol)
   Genes: peg.3418

3. Hexanoyl-CoA:acetyl-CoA C-acyltransferase, EC 2.3.1.16
   Acetyl-CoA + Hexanoyl-CoA <=> CoA + 3-Oxooctanoyl-CoA  (cytosol)
   Genes: peg.3418

4. Decanoyl-CoA:acetyl-CoA C-acyltransferase, EC 2.3.1.16
   Acetyl-CoA + Decanoyl-CoA <=> CoA + 3-Oxododecanoyl-CoA  (cytosol)
   Genes: peg.3418

5. Lauroyl-CoA:acetyl-CoA C-acyltransferase, EC 2.3.1.16
   Acetyl-CoA + Lauroyl-CoA <=> CoA + 3-Oxotetradecanoyl-CoA  (cytosol)
   Genes: peg.3418

6. Octanoyl-CoA:acetyl-CoA C-acyltransferase, EC 2.3.1.16
   Acetyl-CoA + Octanoyl-CoA <=> CoA + 3-Oxodecanoyl-CoA  (cytosol)
   Genes: peg.3418

Subsystem: n-Phenylalkanoic acid degradation